# Two-component system - Salmonella enterica subsp. enterica serovar Typhimurium 14028S
KEGG pathway seo02020
Organism: Salmonella enterica subsp. enterica serovar Typhimurium 14028S (Prokaryotes > Bacteria > Enterobacteria > Salmonella)
Genes are placed on KEGG's reference pathway by orthology. The organism may not use every step.
Class: Environmental Information Processing > Signal transduction

Two-component signal transduction systems enable bacteria to sense, respond, and adapt to changes in their environment or in their intracellular state. Each two-component system consists of a sensor protein-histidine kinase (HK) and a response regulator (RR). In the prototypical two-component pathway, the sensor HK phosphorylates its own conserved His residue in response to a signal(s) in the environment. Subsequently, the phosphoryl group of HK is transferred onto a specific Asp residue on the RR. The activated RR can then effect changes in cellular physiology, often by regulating gene expression. Two-component pathways thus often enable cells to sense and respond to stimuli by inducing changes in transcription.

[Interactions and regulation (reference wiring, genes placed by orthology)]
  Key: -> activation, -| inhibition, => induced expression, =| repressed expression, --- binding, -+- dissociation, ..> indirect effect, -/- lost interaction, ... state change.
  Orthophosphate is linked to phoR (relation type not given)
  phoR -> phoB (phosphorylation)
  Nitrate/Nitrite is linked to narX and narQ (relation type not given)
  narX -> narL (phosphorylation)
  narL =| frdA; frdB; frdC; frdD
  narL => narG/narZ; narH/narY; narJ/narW; narI/narV; fdnG; fdnH; fdnI
  narQ -> narP; narL (phosphorylation)
  narP => fdnG; fdnH; fdnI
  Magnesium cation is linked to phoQ (relation type not given)
  phoQ -> phoP (phosphorylation)
  phoP => pagC/rcK; pagO; pagD; pagK/STM14_3167 [pagK]; pgtE; phoN
  Polymyxin B is linked to phoQ (relation type not given)
  Potassium cation is linked to envZ (relation type not given)
  envZ -> ompR (phosphorylation)
  ompR => ompC; ompF
  D-Glucose 6-phosphate is linked to uhpC/STM14_2712 [uhpC] (relation type not given)
  uhpC/STM14_2712 [uhpC] -> uhpB
  uhpB -> uhpA (phosphorylation)
  uhpA => uhpT
  rstB -> rstA (phosphorylation)
  cpxA -> cpxR (phosphorylation)
  cpxR => htrA; yqjB
  yqjB -> envZ
  creC -> creB (phosphorylation)
  D-Glucose is linked to the complex of rcsC + rcsF (relation type not given)
  the complex of rcsC + rcsF -> yojN (phosphorylation)
  yojN -> the complex of rcsA + rcsB (phosphorylation)
  sdiA -> uvrY
  csrA => barA
  barA -> uvrY (phosphorylation)
  Fe3+ is linked to basS (relation type not given)
  basS -> basR (phosphorylation)
  basR => yfbE
  baeS -> baeR (phosphorylation)
  baeR => yegB; acrD
  baeR =| STM14_2624 [mdtA]; yegN; yegO
  Trimethylamine N-oxide is linked to torS (relation type not given)
  torS -> torR (phosphorylation)
  torR => torC; torA; torD
  L-Noradrenaline/L-Adrenaline -> ygiY
  ygiY -> ygiX (phosphorylation)
  ygiX => fliC/fljB; fliA; motA; flhD; flhC
  Potassium cation -> kdpD
  kdpD -> kdpE (phosphorylation)
  kdpE => kdpA; kdpB; kdpC; STM14_0826 [kdpF]
  Ubiquinone/Menaquinone/2-Demethylmenaquinone -| arcB
  arcB -> arcA (phosphorylation)
  tctE -> tctD (phosphorylation)
  tctD => STM14_3363 [tctA]; STM14_3362 [tctB]; STM14_3361 [tctC]
  glnD -> glnB
  glnB -> glnL
  glnL -> glnG (phosphorylation)
  glnG => glnA
  Zinc cation/Lead is linked to hydH (relation type not given)
  hydH -> hydG (phosphorylation)
  hydG => zraP
  Nitrogen is linked to glnL (relation type not given)
  pgtC -> pgtB
  pgtB -> pgtA (phosphorylation)
  pgtA => pgtP
  L-Noradrenaline/L-Adrenaline is linked to ygiY (relation type not given)
  ygiY -> yfhK (indirect effect)
  yfhK -> the complex of yfhA + rpoN (phosphorylation)
  the complex of cheA + aer group (aer, tsr, cheM, trg, tcp, STM14_3893 [tar], STM14_3817 [mcp]) + cheW -> cheY; cheB; STM14_2852 [cheV] (phosphorylation)
  cheB -| aer group (demethylation)
  cheR -> aer group (methylation)
  Citrate is linked to dpiB/STM14_0063 [dpiB] (relation type not given)
  dpiB/STM14_0063 [dpiB] -> dpiA/STM14_0062 [dpiA] (phosphorylation)
  dpiA/STM14_0062 [dpiA] => citC/citC2; citD/citD2; citE/citE2; citF2/citF; citX2/citX; citG2/citG; citT
  Fumarate is linked to dcuS (relation type not given)
  dcuS -> dcuR (phosphorylation)
  dcuR => dcuB/STM14_4329 [dcuB]
  Tetrathionate is linked to ttrS (relation type not given)
  ttrS -> ttrR (phosphorylation)
  ttrR => ttrA; ttrB; ttrC
  ssrA -> ssrB (phosphorylation)
  ssrB => ssrA; ssrB
  flgM -| fliA

[Genes]
  phoR (STM14_0471): phosphate regulon sensor protein [K07636; EC 2.7.13.3]
  phoB (STM14_0470): transcriptional regulator PhoB [K07657]
  pstS (STM14_4652): phosphate transporter subunit [K02040]
  phoQ (STM14_1408): sensor protein PhoQ [K07637; EC 2.7.13.3]
  phoP (STM14_1409): DNA-binding transcriptional regulator PhoP [K07660]
  pagC (STM14_1501): virulence membrane protein PAGC precursor [K07804]
  rcK (STM14_5534): resistance to complement killing [K07804]
  pagO (STM14_2256): integral membrane protein [K07790]
  pagD (STM14_1497): virulence protein PAGD precursor [K07805]
  STM14_3167: PagK-like protein [K07801]
  pagK (STM14_2265): PagK [K07801]
  pgtE (STM14_2946): outer membrane protease [K08477; EC 3.4.21.-]
  phoN (STM14_5193): non-specific acid phosphatase [K09474; EC 3.1.3.2]
  envZ (STM14_4216): osmolarity sensor protein [K07638; EC 2.7.13.3]
  ompR (STM14_4217): osmolarity response regulator [K07659]
  ompC (STM14_2797): outer membrane porin protein C [K09475]
  ompF (STM14_1130): outer membrane protein F precursor [K09476]
  cpxA (STM14_4881): two-component sensor protein [K07640; EC 2.7.13.3]
  cpxR (STM14_4882): DNA-binding transcriptional regulator CpxR [K07662]
  yqjB (STM14_3909): hypothetical protein [K25864]
  rstB (STM14_1774): sensor protein RstB [K07639; EC 2.7.13.3]
  rstA (STM14_1779): DNA-binding transcriptional regulator RstA [K07661]
  htrA (STM14_0249): serine endoprotease [K04771; EC 3.4.21.107]
  creC (STM14_5510): sensory histidine kinase CreC [K07641; EC 2.7.13.3]
  creB (STM14_5509): DNA-binding response regulator CreB [K07663]
  baeS (STM14_2628): signal transduction histidine-protein kinase BaeS [K07642; EC 2.7.13.3]
  baeR (STM14_2629): DNA-binding transcriptional regulator BaeR [K07664]
  STM14_2624: multidrug efflux system subunit MdtA [K07799]
  yegN (STM14_2625): multidrug efflux system subunit MdtB [K07788]
  yegO (STM14_2626): multidrug efflux system subunit MdtC [K07789]
  yegB (STM14_2627): multidrug efflux system protein MdtE [K18326]
  acrD (STM14_3044): aminoglycoside/multidrug efflux system [K18324]
  basS (STM14_5163): sensor protein BasS/PmrB [K07643; EC 2.7.13.3]
  basR (STM14_5164): DNA-binding transcriptional regulator BasR [K07771]
  yfbE (STM14_2835): UDP-4-amino-4-deoxy-L-arabinose--oxoglutarate aminotransferase [K07806; EC 2.6.1.87]
  ygiY (STM14_3850): sensor protein QseC [K07645; EC 2.7.13.3]
  ygiX (STM14_3849): DNA-binding transcriptional regulator QseB [K07666]
  flhD (STM14_2341): transcriptional activator FlhD [K02403]
  flhC (STM14_2340): transcriptional activator FlhC [K02402]
  fliC (STM14_2378): flagellin [K02406]
  fljB (STM14_3338): flagellin [K02406]
  fliA (STM14_2374): flagellar biosynthesis sigma factor [K02405]
  motA (STM14_2338): flagellar motor protein MotA [K02556]
  kdpD (STM14_0822): sensor protein KdpD [K07646; EC 2.7.13.3]
  kdpE (STM14_0821): DNA-binding transcriptional activator KdpE [K07667]
  kdpA (STM14_0825): potassium-transporting ATPase subunit A [K01546]
  kdpB (STM14_0824): potassium-transporting ATPase subunit B [K01547; EC 7.2.2.6]
  kdpC (STM14_0823): potassium-transporting ATPase subunit C [K01548]
  STM14_0826: K+-transporting ATPase, F subunit [K01545]
  torS (STM14_4618): hybrid sensory histidine kinase TorS [K07647; EC 2.7.13.3]
  torR (STM14_4616): DNA-binding transcriptional regulator TorR [K07772]
  torC (STM14_4615): trimethylamine N-oxide reductase cytochrome c-like subunit [K03532]
  torA (STM14_4614): trimethylamine N-oxide reductase subunit [K07811; EC 1.7.2.3]
  torD (STM14_4613): chaperone protein TorD [K03533]
  arcB (STM14_4016): aerobic respiration control sensor protein ArcB [K07648; EC 2.7.13.3]
  arcA (STM14_5519): two-component response regulator [K07773]
  tctE (STM14_3359): regulatory protein [K07649; EC 2.7.13.3]
  tctD (STM14_3360): regulatory protein [K07774]
  STM14_3363: tricarboxylic transport [K07793]
  STM14_3362: tricarboxylic transport [K07794]
  STM14_3361: tricarboxylic transport [K07795]
  dnaA (STM14_4632): chromosomal replication initiation protein [K02313]
  pdgL (STM14_1936): periplasmic dipeptidase precursor [K08641; EC 3.4.13.22]
  iroN (STM14_3348): outer membrane receptor FepA [K19611]
  fepA (STM14_0682): outer membrane receptor FepA [K19611]
  dpiB (STM14_0727): sensory histidine kinase [K07700; EC 2.7.13.3]
  STM14_0063: putative transcriptional regulator [K07700; EC 2.7.13.3]
  dpiA (STM14_0728): two-component response regulator DpiA [K07702]
  STM14_0062: putative transcriptional regulator [K07702]
  citC (STM14_0725): citrate lyase synthetase [K01910; EC 6.2.1.22]
  citC2 (STM14_0069): putative citrate lyase synthetase [K01910; EC 6.2.1.22]
  citD (STM14_0724): citrate lyase subunit gamma [K01646]
  citD2 (STM14_0070): citrate lyase subunit gamma [K01646]
  citE (STM14_0723): citrate lyase beta chain [K01644; EC 4.1.3.34]
  citE2 (STM14_0071): putative citrate lyase beta chain [K01644; EC 4.1.3.34]
  citF2 (STM14_0072): putative citrate lyase alpha chain/citrate-ACP transferase [K01643; EC 2.8.3.10]
  citF (STM14_0722): citrate lyase alpha chain/citrate-ACP transferase [K01643; EC 2.8.3.10]
  citX2 (STM14_0073): putative cytoplasmic protein [K05964; EC 2.7.7.61]
  citX (STM14_0721): 2'-(5''-triphosphoribosyl)-3'-dephospho-CoA:apo-citrate lyase [K05964; EC 2.7.7.61]
  citG2 (STM14_0074): triphosphoribosyl-dephospho-CoA synthase [K05966; EC 2.4.2.52]
  citG (STM14_0720): triphosphoribosyl-dephospho-CoA synthase [K05966; EC 2.4.2.52]
  citT (STM14_0719): citrate/succinate transport antiport protein [K09477]
  dcuS (STM14_5177): sensory histidine kinase DcuS [K07701; EC 2.7.13.3]
  dcuR (STM14_5176): DNA-binding transcriptional activator DcuR [K07703]
  STM14_4329: anaerobic C4-dicarboxylate transporter [K07792]
  dcuB (STM14_5174): anaerobic C4-dicarboxylate transporter [K07792]
  sfcA (STM14_1889): malate dehydrogenase [K00027; EC 1.1.1.38]
  narX (STM14_2136): nitrate/nitrite sensor protein NarX [K07673; EC 2.7.13.3]
  narL (STM14_2137): transcriptional regulator NarL [K07684]
  narQ (STM14_3042): nitrate/nitrite sensor protein NarQ [K07674; EC 2.7.13.3]
  narP (STM14_2775): transcriptional regulator NarP [K07685]
  narG (STM14_2132): nitrate reductase 1 alpha subunit [K00370; EC 1.7.5.1, 1.7.99.-]
  narZ (STM14_1905): nitrate reductase 2 alpha subunit [K00370; EC 1.7.5.1, 1.7.99.-]
  narH (STM14_2131): nitrate reductase 1 beta subunit [K00371; EC 1.7.5.1, 1.7.99.-]
  narY (STM14_1906): nitrate reductase 2 beta subunit [K00371; EC 1.7.5.1, 1.7.99.-]
  narI (STM14_2129): nitrate reductase 1 gamma subunit [K00374; EC 1.7.5.1, 1.7.99.-]
  narV (STM14_1908): nitrate reductase 2 gamma subunit [K00374; EC 1.7.5.1, 1.7.99.-]
  narJ (STM14_2130): nitrate reductase 1 delta subunit [K00373]
  narW (STM14_1907): nitrate reductase 2 delta subunit [K00373]
  fdnG (STM14_1894): formate dehydorgenase-N alpha subunit [K08348; EC 1.17.5.3]
  fdnH (STM14_1893): formate dehydrogenase-N beta subunit [K08349]
  fdnI (STM14_1892): formate dehydrogenase-N subunit gamma [K08350]
  frdA (STM14_5223): fumarate reductase flavoprotein subunit [K00244; EC 1.3.5.1]
  frdB (STM14_5222): fumarate reductase iron-sulfur subunit [K00245; EC 1.3.5.1]
  frdC (STM14_5221): fumarate reductase subunit C [K00246]
  frdD (STM14_5220): fumarate reductase subunit D [K00247]
  STM14_2712: putative regulatory protein [K07783]
  uhpC (STM14_4569): regulatory protein UhpC [K07783]
  uhpB (STM14_4570): sensory histidine kinase UhpB [K07675; EC 2.7.13.3]
  uhpA (STM14_4571): DNA-binding transcriptional activator UhpA [K07686]
  uhpT (STM14_4568): sugar phosphate antiporter [K07784]
  rcsF (STM14_0286): outer membrane lipoprotein [K06080]
  rcsC (STM14_2802): hybrid sensory kinase in two-component regulatory system with RcsB and YojN [K07677; EC 2.7.13.3]
  yojN (STM14_2800): phosphotransfer intermediate protein in two-component regulatory system with RcsBC [K07676; EC 2.7.13.3]
  rcsA (STM14_2403): colanic acid capsular biosynthesis activation protein A [K07781]
  rcsB (STM14_2801): transcriptional regulator RcsB [K07687]
  barA (STM14_3566): hybrid sensory histidine kinase BarA [K07678; EC 2.7.13.3]
  uvrY (STM14_2365): response regulator [K07689]
  sdiA (STM14_2368): DNA-binding transcriptional activator SdiA [K07782]
  csrA (STM14_3412): carbon storage regulator [K03563]
  fimZ (STM14_0641): transcriptional regulator FimZ [K07688]
  fimC (STM14_0637): periplasmic chaperone [K07346]
  stbC (STM14_0394): putative fimbrial usher [K07347]
  fimD (STM14_0638): outer membrane usher protein precursor [K07347]
  stiC (STM14_0207): putative fimbrial usher [K07347]
  safC (STM14_0354): putative fimbrial usher [K07347]
  bcfC (STM14_0030): fimbrial usher [K07347]
  lpfC (STM14_4385): long polar fimbrial outer membrane usher protein [K07347]
  stcC (STM14_2653): putative outer membrane protein [K07347]
  sthB (STM14_5514): putative fimbrial usher protein [K07347]
  glnD (STM14_0254): PII uridylyl-transferase [K00990; EC 2.7.7.59]
  glnB (STM14_3140): nitrogen regulatory protein P-II 1 [K04751]
  glnL (STM14_4818): nitrogen regulation protein NR(II) [K07708; EC 2.7.13.3]
  glnG (STM14_4817): nitrogen regulation protein NR(I) [K07712]
  glnA (STM14_4820): glutamine synthetase [K01915; EC 6.3.1.2]
  hydH (STM14_5014): sensor protein ZraS [K07709; EC 2.7.13.3]
  hydG (STM14_5015): transcriptional regulatory protein ZraR [K07713]
  zraP (STM14_5013): zinc resistance protein [K07803]
  yqeF (STM14_3646): acetyl-CoA acetyltransferase [K00626; EC 2.3.1.9]
  pgtC (STM14_2949): phosphoglycerate transport regulatory protein precursor [K08478]
  pgtB (STM14_2948): phosphoglycerate transport system sensor protein [K08475; EC 2.7.13.3]
  pgtA (STM14_2947): activator [K08476]
  pgtP (STM14_2950): transporter [K11382]
  dctA (STM14_4351): C4-dicarboxylate transporter DctA [K11103]
  rpoN (STM14_4008): RNA polymerase factor sigma-54 [K03092]
  yfhK (STM14_3143): putative sensor kinase [K07711; EC 2.7.13.3]
  yfhA (STM14_3141): putative transcriptional regulator [K07715]
  STM14_1857: putative hydrogenase-1 small subunit [K06282; EC 1.12.99.6]
  STM14_2161: hydrogenase-1 small subunit [K06282; EC 1.12.99.6]
  hypO (STM14_3814): hydrogenase 2 small subunit [K06282; EC 1.12.99.6]
  STM14_1856: putative hydrogenase-1 large subunit [K06281; EC 1.12.99.6]
  STM14_2162: hydrogenase 1 large subunit [K06281; EC 1.12.99.6]
  hybC (STM14_3811): hydrogenase 2 large subunit [K06281; EC 1.12.99.6]
  STM14_1855: putative Ni/Fe hydrogenase 1 b-type cytochrome subunit [K03620]
  STM14_2163: hydrogenase 1 b-type cytochrome subunit [K03620]
  cheR (STM14_2333): chemotaxis methyltransferase CheR [K00575; EC 2.1.1.80]
  STM14_3817: putative methyl-accepting chemotaxis protein [K03406]
  tcp (STM14_4305): methyl-accepting transmembrane citrate/phenol chemoreceptor [K03406]
  tsr (STM14_5446): methyl-accepting chemotaxis protein I [K05874]
  cheM (STM14_2334): methyl accepting chemotaxis protein II [K05875]
  STM14_3893: putative methyl-accepting chemotaxis protein [K05875]
  trg (STM14_1966): methyl-accepting chemotaxis protein III [K05876]
  aer (STM14_3894): aerotaxis sensor receptor [K03776]
  cheW (STM14_2335): purine-binding chemotaxis protein [K03408]
  cheA (STM14_2336): chemotaxis protein CheA [K03407; EC 2.7.13.3]
  cheY (STM14_2331): chemotaxis regulatory protein CheY [K03413]
  cheB (STM14_2332): chemotaxis-specific methylesterase [K03412; EC 3.1.1.61, 3.5.1.44]
  STM14_2852: putative chemotaxis signal transduction protein [K03415]
  ttrS (STM14_1680): sensory histidine kinase [K13040; EC 2.7.13.3]
  ttrR (STM14_1681): response regulator [K13041]
  ttrA (STM14_1677): tetrathionate reductase complex subunit A [K08357]
  ttrB (STM14_1679): tetrathionate reductase complex subunit B [K08358]
  ttrC (STM14_1678): tetrathionate reductase complex subunit C [K08359]
  ssrA (STM14_1687): sensor kinase [K14978]
  ssrB (STM14_1686): transcriptional activator [K14979]
  gltL (STM14_0770): glutamate/aspartate transporter [K10004; EC 7.4.2.1]
  gltK (STM14_0771): glutamate/aspartate transporter [K10002]
  gltJ (STM14_0772): glutamate/aspartate transporter [K10003]
  gltI (STM14_0773): glutamate and aspartate transporter subunit [K10001]
  crp (STM14_4173): cAMP-regulatory protein [K10914]
  yneH (STM14_1843): glutaminase [K01425; EC 3.5.1.2]
  cydA (STM14_0861): cytochrome d terminal oxidase polypeptide subunit I [K00425; EC 7.1.1.7]
  STM14_0422: cytochrome BD2 subunit I [K00425; EC 7.1.1.7]
  STM14_2167: putative cytochrome oxidase subunit I [K00425; EC 7.1.1.7]
  cydB (STM14_0862): cytochrome d terminal oxidase polypeptide subunit II [K00426; EC 7.1.1.7]
  STM14_0423: cytochrome BD2 subunit II [K00426; EC 7.1.1.7]
  STM14_2168: putative cytochrome oxidase subunit II [K00426; EC 7.1.1.7]
  ybgT (STM14_0863): putative outer membrane lipoprotein [K00424; EC 7.1.1.7]
  STM14_2169: putative periplasmic protein [K22501; EC 7.1.1.7]
  tolC (STM14_3859): outer membrane channel protein [K12340]
  wza (STM14_2613): putative outer membrane polysaccharide export protein [K01991]
  wzb (STM14_2612): tyrosine phosphatase [K25307; EC 3.1.3.48]
  wzc (STM14_2611): tyrosine kinase [K16692; EC 2.7.10.3]
  wecB (STM14_4718): UDP-N-acetyl glucosamine-2-epimerase [K01791; EC 5.1.3.14]
  wecC (STM14_4719): UDP-N-acetyl-D-mannosamine dehydrogenase [K02472; EC 1.1.1.336]
  ybhC (STM14_0912): putative pectinesterase [K01051; EC 3.1.1.11]
  flgM (STM14_1342): anti-sigma28 factor FlgM [K02398]
